A KEGG organism pathway
Organism: Xanthomonas oryzae pv. oryzae KACC 10331 (Prokaryotes > Bacteria > other Gammaproteobacteria > Xanthomonas)
Derived from the reference map by orthology, which does not show that the pathway is active here.

Reaction sequence 1
1) Pyruvate => (S)-2-Acetolactate. (S)-2-Acetolactate + CO2 <=> 2 Pyruvate (R00226, EC 2.2.1.6). Catalysed by acetolactate synthase I/II/III large subunit: ilvG (XOO0945); acetolactate synthase II small subunit: ilvM (XOO0944).
2) (S)-2-Acetolactate <=> 3-Hydroxy-3-methyl-2-oxobutanoic acid (R05071, EC 1.1.1.86). Catalysed by ketol-acid reductoisomerase: ilvC (XOO0946).
3) 3-Hydroxy-3-methyl-2-oxobutanoic acid => (R)-2,3-Dihydroxy-3-methylbutanoate. (R)-2,3-Dihydroxy-3-methylbutanoate + NADP+ <=> 3-Hydroxy-3-methyl-2-oxobutanoic acid + NADPH + H+ (R04440, EC 1.1.1.86). Catalysed by ketol-acid reductoisomerase: ilvC.
- Alternative to steps 2-3: (S)-2-Acetolactate => (R)-2,3-Dihydroxy-3-methylbutanoate. (R)-2,3-Dihydroxy-3-methylbutanoate + NADP+ <=> (S)-2-Acetolactate + NADPH + H+ (R04439, EC 1.1.1.86). Catalysed by ketol-acid reductoisomerase: ilvC.
4) (R)-2,3-Dihydroxy-3-methylbutanoate => 3-Methyl-2-oxobutanoic acid. (R)-2,3-Dihydroxy-3-methylbutanoate <=> 3-Methyl-2-oxobutanoic acid + H2O (R04441, EC 4.2.1.9). Catalysed by dihydroxy-acid dehydratase: ilvD (XOO4231).
5) 3-Methyl-2-oxobutanoic acid <=> L-Valine. L-Valine + 2-Oxoglutarate <=> 3-Methyl-2-oxobutanoic acid + L-Glutamate (R01214, EC 2.6.1.42). Catalysed by branched-chain amino acid aminotransferase: ilvE (XOO3624).
6) New starting compound: 2-Oxobutanoate => (S)-2-Aceto-2-hydroxybutanoate. Pyruvate + 2-Oxobutanoate <=> (S)-2-Aceto-2-hydroxybutanoate + CO2 (R08648, EC 2.2.1.6). Catalysed by acetolactate synthase I/II/III large subunit: ilvG; acetolactate synthase II small subunit: ilvM.
7) (S)-2-Aceto-2-hydroxybutanoate <=> (R)-3-Hydroxy-3-methyl-2-oxopentanoate (R05069, EC 1.1.1.86). Catalysed by ketol-acid reductoisomerase: ilvC.
8) (R)-3-Hydroxy-3-methyl-2-oxopentanoate => (R)-2,3-Dihydroxy-3-methylpentanoate. (R)-2,3-Dihydroxy-3-methylpentanoate + NADP+ <=> (R)-3-Hydroxy-3-methyl-2-oxopentanoate + NADPH + H+ (R05068, EC 1.1.1.86). Catalysed by ketol-acid reductoisomerase: ilvC.
9) (R)-2,3-Dihydroxy-3-methylpentanoate => (S)-3-Methyl-2-oxopentanoic acid. (R)-2,3-Dihydroxy-3-methylpentanoate <=> (S)-3-Methyl-2-oxopentanoic acid + H2O (R05070, EC 4.2.1.9). Catalysed by dihydroxy-acid dehydratase: ilvD.
10) (S)-3-Methyl-2-oxopentanoic acid <=> L-Isoleucine. L-Isoleucine + 2-Oxoglutarate <=> (S)-3-Methyl-2-oxopentanoic acid + L-Glutamate (R02199, EC 2.6.1.42). Catalysed by branched-chain amino acid aminotransferase: ilvE.

Reaction sequence 2
1) Oxaloacetate + Acetyl-CoA => Citrate. Citrate + CoA <=> Acetyl-CoA + H2O + Oxaloacetate (R00351, EC 2.3.3.1, 2.3.3.5). Catalysed by citrate synthase: gltA (XOO1154); 2-methylcitrate synthase: prpC (XOO0893).
2) Citrate => Isocitrate. Citrate <=> cis-Aconitate + H2O (R01325, EC 4.2.1.3). Catalysed by aconitate hydratase: rpfA (XOO2865); aconitate hydratase 2 / 2-methylisocitrate dehydratase: acnB (XOO2862). Then: Isocitrate <=> cis-Aconitate + H2O (R01900, EC 4.2.1.3). Catalysed by aconitate hydratase: rpfA; aconitate hydratase 2 / 2-methylisocitrate dehydratase: acnB. Alternatively: Citrate <=> Isocitrate (R01324, EC 4.2.1.3). Catalysed by aconitate hydratase: rpfA; aconitate hydratase 2 / 2-methylisocitrate dehydratase: acnB.
3) Isocitrate => 2-Oxoglutarate. Isocitrate + NADP+ <=> Oxalosuccinate + NADPH + H+ (R01899, EC 1.1.1.42). Catalysed by isocitrate dehydrogenase: icd (XOO4167). Then: Oxalosuccinate <=> 2-Oxoglutarate + CO2 (R00268, EC 1.1.1.42). Catalysed by isocitrate dehydrogenase: icd. Alternatively: Isocitrate + NADP+ <=> 2-Oxoglutarate + CO2 + NADPH + H+ (R00267, EC 1.1.1.42). Catalysed by isocitrate dehydrogenase: icd. Alternatively: Isocitrate + NAD+ <=> 2-Oxoglutarate + CO2 + NADH + H+ (R00709, EC 1.1.1.41). Catalysed by isocitrate dehydrogenase (NAD+): icd (XOO1024).

Reaction sequence 3
1) L-Glutamate => N-Acetyl-L-glutamate. Acetyl-CoA + L-Glutamate <=> CoA + N-Acetyl-L-glutamate (R00259, EC 2.3.1.1). Catalysed by bifunctional N-acetylglutamate synthase/kinase: argB (XOO2672).
2) N-Acetyl-L-glutamate => N-Acetyl-L-glutamate 5-phosphate. ATP + N-Acetyl-L-glutamate <=> ADP + N-Acetyl-L-glutamate 5-phosphate (R02649, EC 2.7.2.8). Catalysed by bifunctional N-acetylglutamate synthase/kinase: argB.
3) N-Acetyl-L-glutamate 5-phosphate => N-Acetyl-L-glutamate 5-semialdehyde. N-Acetyl-L-glutamate 5-semialdehyde + Orthophosphate + NADP+ <=> N-Acetyl-L-glutamate 5-phosphate + NADPH + H+ (R03443, EC 1.2.1.38). Catalysed by N-acetyl-gamma-glutamyl-phosphate reductase: argC (XOO2670).
4) N-Acetyl-L-glutamate 5-semialdehyde => N-Acetylornithine. N-Acetylornithine + 2-Oxoglutarate <=> N-Acetyl-L-glutamate 5-semialdehyde + L-Glutamate (R02283, EC 2.6.1.11). Catalysed by acetylornithine/N-succinyldiaminopimelate aminotransferase: argD (XOO1219).
5) N-Acetylornithine => L-Ornithine. N-Acetylornithine + H2O <=> Acetate + L-Ornithine (R00669, EC 3.5.1.16). Catalysed by acetylornithine deacetylase: argE (XOO2673).

Reaction sequence 4
1) 3-Methyl-2-oxobutanoic acid + Acetyl-CoA => alpha-Isopropylmalate. alpha-Isopropylmalate + CoA <=> Acetyl-CoA + 3-Methyl-2-oxobutanoic acid + H2O (R01213, EC 2.3.3.13). Catalysed by 2-isopropylmalate synthase: leuA (XOO0941).
2) alpha-Isopropylmalate => (2R,3S)-3-Isopropylmalate. alpha-Isopropylmalate <=> 2-Isopropylmaleate + H2O (R03968, EC 4.2.1.33). Catalysed by 3-isopropylmalate/(R)-2-methylmalate dehydratase large subunit: leuC (XOO0936); 3-isopropylmalate/(R)-2-methylmalate dehydratase small subunit: leuD (XOO0937). Then: (2R,3S)-3-Isopropylmalate <=> 2-Isopropylmaleate + H2O (R04001, EC 4.2.1.33). Catalysed by 3-isopropylmalate/(R)-2-methylmalate dehydratase large subunit: leuC; 3-isopropylmalate/(R)-2-methylmalate dehydratase small subunit: leuD.
3) (2R,3S)-3-Isopropylmalate => 4-Methyl-2-oxopentanoate. (2R,3S)-3-Isopropylmalate + NAD+ <=> (2S)-2-Isopropyl-3-oxosuccinate + NADH + H+ (R04426, EC 1.1.1.85). Catalysed by 3-isopropylmalate dehydrogenase: leuB (XOO0940). Then: 4-Methyl-2-oxopentanoate + CO2 <=> (2S)-2-Isopropyl-3-oxosuccinate (R01652). Non-enzymatic.

Reaction sequence 5 (genes listed for only part of it)
1) Pyruvate => (R)-2-Methylmalate. Reaction R07399. No gene is listed for this step.
2) (R)-2-Methylmalate => 2-Methylmaleate. (R)-2-Methylmalate <=> 2-Methylmaleate + H2O (R03896, EC 4.2.1.35). Catalysed by 3-isopropylmalate/(R)-2-methylmalate dehydratase large subunit: leuC; 3-isopropylmalate/(R)-2-methylmalate dehydratase small subunit: leuD.
3) 2-Methylmaleate => D-erythro-3-Methylmalate. 2-Methylmaleate + H2O <=> D-erythro-3-Methylmalate (R03898, EC 4.2.1.35). Catalysed by 3-isopropylmalate/(R)-2-methylmalate dehydratase large subunit: leuC; 3-isopropylmalate/(R)-2-methylmalate dehydratase small subunit: leuD.
4) D-erythro-3-Methylmalate => 2-Oxobutanoate. 2-Oxobutanoate + CO2 + NADH + H+ <=> D-erythro-3-Methylmalate + NAD+ (R00994, EC 1.1.1.85). Catalysed by 3-isopropylmalate dehydrogenase: leuB.

Further reactions
- 4-Phospho-L-aspartate => L-Aspartate 4-semialdehyde. L-Aspartate 4-semialdehyde + Orthophosphate + NADP+ <=> 4-Phospho-L-aspartate + NADPH + H+ (R02291, EC 1.2.1.11). Catalysed by aspartate-semialdehyde dehydrogenase: asd (XOO3259).
- 2-Oxoglutarate <=> L-Glutamate. L-Alanine + 2-Oxoglutarate <=> Pyruvate + L-Glutamate (R00258, EC 2.6.1.2). Catalysed by alanine-synthesizing transaminase: aspC (XOO1094).
- 2-Oxoglutarate => Succinyl-CoA. 2-Oxoglutarate + CoA + NAD+ <=> Succinyl-CoA + CO2 + NADH + H+ (R08549, EC 1.2.1.105). Catalysed by 2-oxoglutarate dehydrogenase E1 component: odhA (XOO2044); dihydrolipoyl dehydrogenase: lpdA (XOO0722), ldp (XOO2042); 2-oxoglutarate dehydrogenase E2 component (dihydrolipoamide succinyltransferase): sucB (XOO2043).
- 2-Oxoadipate => Glutaryl-CoA. 2-Oxoadipate + CoA + NAD+ <=> Glutaryl-CoA + CO2 + NADH + H+ (R01933, EC 1.2.1.-). Catalysed by dihydrolipoyl dehydrogenase: lpdA, ldp; 2-oxoglutarate dehydrogenase E2 component (dihydrolipoamide succinyltransferase): sucB.
- 2-Oxoadipate <=> L-2-Aminoadipate. L-2-Aminoadipate + 2-Oxoglutarate <=> 2-Oxoadipate + L-Glutamate (R01939, EC 2.6.1.39). Catalysed by 2-aminoadipate transaminase: avtA (XOO2895).
- Pyruvate => Acetyl-CoA. Pyruvate + CoA + NAD+ <=> Acetyl-CoA + CO2 + NADH + H+ (R00209, EC 1.2.1.104). Catalysed by pyruvate dehydrogenase E1 component: aceE (XOO4248); dihydrolipoyl dehydrogenase: lpdA, ldp; pyruvate dehydrogenase E2 component (dihydrolipoyllysine-residue acetyltransferase): phdB (XOO0720).
- 3-Methyl-2-oxobutanoic acid => 2-Methylpropanoyl-CoA. 3-Methyl-2-oxobutanoic acid + CoA + NAD+ <=> 2-Methylpropanoyl-CoA + CO2 + NADH + H+ (R01210, EC 1.2.1.25). Catalysed by 2-oxoisovalerate dehydrogenase E1 component subunit alpha: pdhA (XOO4077); 2-oxoisovalerate dehydrogenase E1 component subunit beta: pdhB (XOO4078), pdhB (XOO4081); dihydrolipoyl dehydrogenase: lpdA, ldp.
- 2-Oxobutanoate <=> (S)-2-Aminobutanoate. (S)-2-Aminobutanoate + 2-Oxoglutarate <=> 2-Oxobutanoate + L-Glutamate (R10991, EC 2.6.1.42). Catalysed by branched-chain amino acid aminotransferase: ilvE.
- (S)-3-Methyl-2-oxopentanoic acid => (S)-2-Methylbutanoyl-CoA. (S)-3-Methyl-2-oxopentanoic acid + CoA + NAD+ <=> (S)-2-Methylbutanoyl-CoA + CO2 + NADH + H+ (R03171, EC 1.2.1.25). Catalysed by 2-oxoisovalerate dehydrogenase E1 component subunit alpha: pdhA; 2-oxoisovalerate dehydrogenase E1 component subunit beta: pdhB; dihydrolipoyl dehydrogenase: lpdA, ldp.
- alpha-Isopropylmalate => (2R,3S)-3-Isopropylmalate. (2R,3S)-3-Isopropylmalate <=> alpha-Isopropylmalate (R10170, EC 4.2.1.33). Catalysed by 3-isopropylmalate/(R)-2-methylmalate dehydratase large subunit: leuC; 3-isopropylmalate/(R)-2-methylmalate dehydratase small subunit: leuD.
- (2R,3S)-3-Isopropylmalate => 4-Methyl-2-oxopentanoate. (2R,3S)-3-Isopropylmalate + NAD+ <=> 4-Methyl-2-oxopentanoate + CO2 + NADH + H+ (R10052, EC 1.1.1.85). Catalysed by 3-isopropylmalate dehydrogenase: leuB.
- 4-Methyl-2-oxopentanoate <=> L-Leucine. L-Leucine + 2-Oxoglutarate <=> 4-Methyl-2-oxopentanoate + L-Glutamate (R01090, EC 2.6.1.42). Catalysed by branched-chain amino acid aminotransferase: ilvE.
- 4-Methyl-2-oxopentanoate => 3-Methylbutanoyl-CoA. 4-Methyl-2-oxopentanoate + CoA + NAD+ <=> 3-Methylbutanoyl-CoA + CO2 + NADH + H+ (R01651, EC 1.2.1.25). Catalysed by 2-oxoisovalerate dehydrogenase E1 component subunit alpha: pdhA; 2-oxoisovalerate dehydrogenase E1 component subunit beta: pdhB; dihydrolipoyl dehydrogenase: lpdA, ldp.
- L-Alanine <=> Pyruvate. L-Alanine + Glyoxylate <=> Pyruvate + Glycine (R00369, EC 2.6.1.-). Catalysed by 2-aminoadipate transaminase: avtA.
- 2-(2'-Methylthio)ethylmalic acid <=> 3-(2'-Methylthio)ethylmalic acid (R08620, EC 4.2.1.170). Catalysed by 3-isopropylmalate/(R)-2-methylmalate dehydratase large subunit: leuC.
- Links 2-Oxo-5-methylthiopentanoic acid and Homomethionine. 2-Oxo-5-methylthiopentanoic acid + L-Amino acid <=> Homomethionine + 2-Oxo acid (R08622, EC 2.6.1.-). Catalysed by branched-chain amino acid aminotransferase: ilvE.
- 2-(3'-Methylthio)propylmalic acid <=> 3-(3'-Methylthio)propylmalic acid (R08624, EC 4.2.1.170). Catalysed by 3-isopropylmalate/(R)-2-methylmalate dehydratase large subunit: leuC.
- Links 2-Oxo-6-methylthiohexanoic acid and Dihomomethionine. 2-Oxo-6-methylthiohexanoic acid + L-Amino acid <=> Dihomomethionine + 2-Oxo acid (R08626, EC 2.6.1.-). Catalysed by branched-chain amino acid aminotransferase: ilvE.
- 2-(4'-Methylthio)butylmalic acid <=> 3-(4'-Methylthio)butylmalic acid (R08628, EC 4.2.1.170). Catalysed by 3-isopropylmalate/(R)-2-methylmalate dehydratase large subunit: leuC.
- 2-(5'-Methylthio)pentylmalic acid <=> 3-(5'-Methylthio)pentylmalic acid (R08634, EC 4.2.1.170). Catalysed by 3-isopropylmalate/(R)-2-methylmalate dehydratase large subunit: leuC.
- 2-(6'-Methylthio)hexylmalic acid <=> 3-(6'-Methylthio)hexylmalic acid (R08641, EC 4.2.1.170). Catalysed by 3-isopropylmalate/(R)-2-methylmalate dehydratase large subunit: leuC.
- 2-(7'-Methylthio)heptylmalic acid <=> 3-(7'-Methylthio)heptylmalic acid (R08645, EC 4.2.1.170). Catalysed by 3-isopropylmalate/(R)-2-methylmalate dehydratase large subunit: leuC.

Name of this pathway: 2-Oxocarboxylic acid metabolism - Xanthomonas oryzae pv. oryzae KACC 10331
KEGG pathway xoo01210
Class: Pathway map

Modules complete in this genome
- Valine/isoleucine biosynthesis, pyruvate => valine / 2-oxobutanoate => isoleucine (M00019)
- Ornithine biosynthesis, glutamate => ornithine (M00028)
- Citrate cycle, first carbon oxidation, oxaloacetate => 2-oxoglutarate (M00010)
- Citrate cycle, second carbon oxidation, 2-oxoglutarate => oxaloacetate (M00011)
- Leucine biosynthesis, 2-oxoisovalerate => 2-oxoisocaproate (M00432)
- Pyruvate oxidation, pyruvate => acetyl-CoA (M00307)
